Escherichia_coli_O157:H7_str._Sakai_Metacyc (JunGeng/Microbiota-D3): D-galacturonate degradation I
Organism: Escherichia coli O157:H7 str. Sakai
5 reactions and 5 genes.

1. D-galacturonate isomerase, EC 5.3.1.12
   aldehydo-D-galacturonate ⇌ D-tagaturonate  (system)
   Genes: uxaC [NP_312001.1]

2. tagaturonate reductase, EC 1.1.1.58
   D-altronate + NAD+ ⇌ D-tagaturonate + NADH + H+  (system)
   Genes: uxaB [NP_310155.1]

3. D-altronate dehydratase, EC 4.2.1.7
   D-altronate → 2-dehydro-3-deoxy-D-gluconate + H2O  (system)
   Genes: uxaA [NP_312000.1]

4. 2-keto-3-deoxygluconate kinase;2-dehydro-3-deoxygluconokinase;2-keto-3-deoxy-gluconate kinase;2-dehydro-3-deoxy-D-gluconate kinase;2-dehydro-3-deoxygluconate kinase, EC 2.7.1.178, 2.7.1.45
   2-dehydro-3-deoxy-D-gluconate + ATP → 2-dehydro-3-deoxy-D-gluconate 6-phosphate + ADP + H+  (system)
   Genes: kdgK [NP_312433.2]

5. 2-dehydro-3-deoxy-D-gluconate-6-phosphate aldolase;2-keto-3-deoxygluconate 6-phosphate aldolase;2-dehydro-3-deoxy-phosphogluconate aldolase;2-dehydro-3-deoxy-D-gluconate-6-phosphate D-glyceraldehyde-3-phosphate-lyase (pyruvate-forming), EC 4.1.2.55, 4.1.2.14
   2-dehydro-3-deoxy-D-gluconate 6-phosphate → D-glyceraldehyde 3-phosphate + pyruvate  (system)
   Genes: eda [NP_310587.1]

Genes: eda, uxaC, kdgK, uxaA, uxaB